A KEGG organism pathway
Organism: Corynebacterium diphtheriae 241 (Prokaryotes > Bacteria > Actinomycetota > Corynebacterium)
Derived from the reference map by orthology, which does not show that the pathway is active here.

Reaction sequence 1
1. beta-D-Glucose 6-phosphate => D-Glucono-1,5-lactone 6-phosphate. beta-D-Glucose 6-phosphate + NADP+ <=> D-Glucono-1,5-lactone 6-phosphate + NADPH + H+ (R02736, EC 1.1.1.363, 1.1.1.49). Catalysed by glucose-6-phosphate 1-dehydrogenase: zwf (CD241_1234). Alternatively: beta-D-Glucose 6-phosphate + NAD+ <=> D-Glucono-1,5-lactone 6-phosphate + NADH + H+ (R10907, EC 1.1.1.363). Catalysed by glucose-6-phosphate 1-dehydrogenase: zwf.
2. D-Glucono-1,5-lactone 6-phosphate => 6-Phospho-D-gluconate. D-Glucono-1,5-lactone 6-phosphate + H2O <=> 6-Phospho-D-gluconate (R02035, EC 3.1.1.31). Catalysed by 6-phosphogluconolactonase: pgl (CD241_1236).
3. 6-Phospho-D-gluconate => D-Ribulose 5-phosphate. 6-Phospho-D-gluconate + NADP+ <=> D-Ribulose 5-phosphate + CO2 + NADPH + H+ (R01528, EC 1.1.1.44). Catalysed by 6-phosphogluconate dehydrogenase: gnd (CD241_1143). Alternatively: 6-Phospho-D-gluconate + NAD+ <=> D-Ribulose 5-phosphate + CO2 + NADH + H+ (R10221, EC 1.1.1.343). Catalysed by 6-phosphogluconate dehydrogenase: gnd.
4. D-Ribulose 5-phosphate <=> D-Xylulose 5-phosphate (R01529, EC 5.1.3.1). Catalysed by ribulose-phosphate 3-epimerase: rpe (CD241_1250).
5. From the product of step 3: D-Ribulose 5-phosphate <=> D-Ribose 5-phosphate. D-Ribose 5-phosphate <=> D-Ribulose 5-phosphate (R01056, EC 5.3.1.6). Catalysed by ribose 5-phosphate isomerase B: rpi (CD241_1728).
6. D-Ribose 5-phosphate + D-Xylulose 5-phosphate <=> Sedoheptulose 7-phosphate + D-Glyceraldehyde 3-phosphate. Sedoheptulose 7-phosphate + D-Glyceraldehyde 3-phosphate <=> D-Ribose 5-phosphate + D-Xylulose 5-phosphate (R01641, EC 2.2.1.1). Catalysed by transketolase: tkt (CD241_1232).
7. Sedoheptulose 7-phosphate + D-Glyceraldehyde 3-phosphate <=> D-Erythrose 4-phosphate + D-Fructose 6-phosphate (R08575, EC 2.2.1.2). Catalysed by transaldolase: tal (CD241_1233).
8. D-Erythrose 4-phosphate + D-Xylulose 5-phosphate <=> D-Fructose 6-phosphate + D-Glyceraldehyde 3-phosphate. D-Fructose 6-phosphate + D-Glyceraldehyde 3-phosphate <=> D-Erythrose 4-phosphate + D-Xylulose 5-phosphate (R01067, EC 2.2.1.1). Catalysed by transketolase: tkt.
9. D-Fructose 6-phosphate <=> alpha-D-Glucose 6-phosphate. alpha-D-Glucose 6-phosphate <=> D-Fructose 6-phosphate (R13199, EC 5.3.1.9). Catalysed by glucose-6-phosphate isomerase: pgi (CD241_0746).
10. alpha-D-Glucose 6-phosphate <=> beta-D-Glucose 6-phosphate (R02739, EC 5.3.1.9). Catalysed by glucose-6-phosphate isomerase: pgi.

Reaction sequence 2
1. alpha-D-Glucose => alpha-D-Glucose 6-phosphate. ATP + alpha-D-Glucose <=> ADP + alpha-D-Glucose 6-phosphate (R01786, EC 2.7.1.2). Catalysed by glucokinase: CD241_0455, glk (CD241_1555). Alternatively: Polyphosphate + alpha-D-Glucose <=> Polyphosphate + alpha-D-Glucose 6-phosphate (R02189, EC 2.7.1.63). Catalysed by polyphosphate glucokinase: ppgK (CD241_1349).
2. alpha-D-Glucose 6-phosphate <=> D-Fructose 6-phosphate. Reaction R13199 (pgi), as in step 9 of reaction sequence 1.
3. D-Fructose 6-phosphate => D-Fructose 1,6-bisphosphate. ATP + D-Fructose 6-phosphate <=> ADP + D-Fructose 1,6-bisphosphate (R00756, EC 2.7.1.11). Catalysed by ATP-dependent phosphofructokinase / diphosphate-dependent phosphofructokinase: pfkA (CD241_0998).
4. D-Fructose 1,6-bisphosphate <=> Glycerone phosphate + D-Glyceraldehyde 3-phosphate (R01068, EC 4.1.2.13). Catalysed by fructose-bisphosphate aldolase, class II: fda (CD241_1985).
5. Glycerone phosphate <=> D-Glyceraldehyde 3-phosphate. D-Glyceraldehyde 3-phosphate <=> Glycerone phosphate (R01015, EC 5.3.1.1). Catalysed by triosephosphate isomerase (TIM): tpi (CD241_1238).
6. D-Glyceraldehyde 3-phosphate <=> 3-Phospho-D-glyceroyl phosphate. D-Glyceraldehyde 3-phosphate + Orthophosphate + NAD+ <=> 3-Phospho-D-glyceroyl phosphate + NADH + H+ (R01061, EC 1.2.1.12). Catalysed by glyceraldehyde 3-phosphate dehydrogenase (phosphorylating): gapB (CD241_0801), gapA (CD241_1240).
7. 3-Phospho-D-glyceroyl phosphate <=> 3-Phospho-D-glycerate. ATP + 3-Phospho-D-glycerate <=> ADP + 3-Phospho-D-glyceroyl phosphate (R01512, EC 2.7.2.3). Catalysed by phosphoglycerate kinase: pgk (CD241_1239).
8. 3-Phospho-D-glycerate <=> 2-Phospho-D-glycerate. 2-Phospho-D-glycerate <=> 3-Phospho-D-glycerate (R01518, EC 5.4.2.11). Catalysed by 2,3-bisphosphoglycerate-dependent phosphoglycerate mutase: gpmA (CD241_0327).
9. 2-Phospho-D-glycerate <=> Phosphoenolpyruvate. 2-Phospho-D-glycerate <=> Phosphoenolpyruvate + H2O (R00658, EC 4.2.1.11). Catalysed by enolase 1/2/3: eno (CD241_0824).
10. Phosphoenolpyruvate => Pyruvate. ATP + Pyruvate <=> ADP + Phosphoenolpyruvate (R00200, EC 2.7.1.40). Catalysed by pyruvate kinase: pyk (CD241_1491).

Reaction sequence 3
1. Acetyl-CoA + Oxaloacetate <=> Citrate. Citrate + CoA <=> Acetyl-CoA + H2O + Oxaloacetate (R00351, EC 2.3.3.1). Catalysed by citrate synthase: gltA (CD241_0712).
2. Citrate => Isocitrate. Citrate <=> cis-Aconitate + H2O (R01325, EC 4.2.1.3). Catalysed by aconitate hydratase: acn (CD241_1214). Then: Isocitrate <=> cis-Aconitate + H2O (R01900, EC 4.2.1.3). Catalysed by aconitate hydratase: acn. Alternatively: Citrate <=> Isocitrate (R01324, EC 4.2.1.3). Catalysed by aconitate hydratase: acn.
3. Isocitrate => 2-Oxoglutarate. Isocitrate + NADP+ <=> Oxalosuccinate + NADPH + H+ (R01899, EC 1.1.1.42). Catalysed by isocitrate dehydrogenase: icd (CD241_0570). Then: Oxalosuccinate <=> 2-Oxoglutarate + CO2 (R00268, EC 1.1.1.42). Catalysed by isocitrate dehydrogenase: icd. Alternatively: Isocitrate + NADP+ <=> 2-Oxoglutarate + CO2 + NADPH + H+ (R00267, EC 1.1.1.42). Catalysed by isocitrate dehydrogenase: icd.
4. 2-Oxoglutarate + Enzyme N6-(lipoyl)lysine => [Dihydrolipoyllysine-residue succinyltransferase] S-succinyldihydrolipoyllysine. 2-Oxoglutarate + Thiamin diphosphate <=> 3-Carboxy-1-hydroxypropyl-ThPP + CO2 (R00621, EC 1.2.4.2). Catalysed by multifunctional 2-oxoglutarate metabolism enzyme: sucA (CD241_0910). Then: 3-Carboxy-1-hydroxypropyl-ThPP + Enzyme N6-(lipoyl)lysine <=> [Dihydrolipoyllysine-residue succinyltransferase] S-succinyldihydrolipoyllysine + Thiamin diphosphate (R03316, EC 1.2.4.2). Catalysed by multifunctional 2-oxoglutarate metabolism enzyme: sucA. Alternatively: 2-Oxoglutarate + Enzyme N6-(lipoyl)lysine <=> [Dihydrolipoyllysine-residue succinyltransferase] S-succinyldihydrolipoyllysine + CO2 (R01700, EC 1.2.4.2). Catalysed by multifunctional 2-oxoglutarate metabolism enzyme: sucA.
5. [Dihydrolipoyllysine-residue succinyltransferase] S-succinyldihydrolipoyllysine => Succinyl-CoA + Enzyme N6-(dihydrolipoyl)lysine. Succinyl-CoA + Enzyme N6-(dihydrolipoyl)lysine <=> CoA + [Dihydrolipoyllysine-residue succinyltransferase] S-succinyldihydrolipoyllysine (R02570, EC 2.3.1.61). Catalysed by multifunctional 2-oxoglutarate metabolism enzyme: sucA.
6. Enzyme N6-(dihydrolipoyl)lysine => Enzyme N6-(lipoyl)lysine. Enzyme N6-(dihydrolipoyl)lysine + NAD+ <=> Enzyme N6-(lipoyl)lysine + NADH + H+ (R07618, EC 1.8.1.4). Catalysed by dihydrolipoyl dehydrogenase: lpd (CD241_0307).
7. Succinyl-CoA <=> Succinate. Succinyl-CoA + Acetate <=> Acetyl-CoA + Succinate (R10343, EC 2.8.3.18). Catalysed by succinyl-CoA:acetate CoA-transferase: cat1 (CD241_1814).
8. Succinate <=> Fumarate. Quinone + Succinate <=> Hydroquinone + Fumarate (R02164, EC 1.3.5.1). Catalysed by succinate dehydrogenase flavoprotein subunit: sdhA (CD241_0310); succinate dehydrogenase iron-sulfur subunit: sdhC (CD241_0311); succinate dehydrogenase cytochrome b subunit: sdhB (CD241_0309).
9. Fumarate <=> (S)-Malate. (S)-Malate <=> Fumarate + H2O (R01082, EC 4.2.1.2). Catalysed by fumarate hydratase, class II: fum (CD241_0844).
10. (S)-Malate => Oxaloacetate. (S)-Malate + NAD+ <=> Oxaloacetate + NADH + H+ (R00342, EC 1.1.1.37). Catalysed by malate dehydrogenase: mdh (CD241_1719). Alternatively: (S)-Malate + Quinone <=> Oxaloacetate + Hydroquinone (R00361, EC 1.1.5.4). Catalysed by malate dehydrogenase (quinone): mqo (CD241_1437).

Reaction sequence 4
1. 3-Phospho-D-glycerate => 3-Phosphonooxypyruvate. 3-Phospho-D-glycerate + NAD+ <=> 3-Phosphonooxypyruvate + NADH + H+ (R01513, EC 1.1.1.95). Catalysed by D-3-phosphoglycerate dehydrogenase / 2-oxoglutarate reductase: serA (CD241_1014).
2. 3-Phosphonooxypyruvate => O-Phospho-L-serine. O-Phospho-L-serine + 2-Oxoglutarate <=> 3-Phosphonooxypyruvate + L-Glutamate (R04173, EC 2.6.1.52). Catalysed by phosphoserine aminotransferase: serC (CD241_0711).
3. O-Phospho-L-serine => L-Serine. O-Phospho-L-serine + H2O <=> L-Serine + Orthophosphate (R00582, EC 3.1.3.3). Catalysed by phosphoserine phosphatase: serB (CD241_1769).

Reaction sequence 5
1. Propanoyl-CoA => (S)-Methylmalonyl-CoA. ATP + Propanoyl-CoA + HCO3- <=> ADP + Orthophosphate + (S)-Methylmalonyl-CoA (R01859, EC 6.4.1.3). Catalysed by acetyl-CoA/propionyl-CoA/long-chain acyl-CoA carboxylase, biotin carboxylase, biotin carboxyl carrier protein: accBC (CD241_0589); propionyl-CoA/long-chain acyl-CoA carboxylase carboxyl transferase subunit: accD1 (CD241_0598), pccB1 (CD241_0600); acyl-CoA carboxylase epsilon subunit: CD241_0597.
2. (S)-Methylmalonyl-CoA => (R)-Methylmalonyl-CoA. (R)-Methylmalonyl-CoA <=> (S)-Methylmalonyl-CoA (R02765, EC 5.1.99.1). Catalysed by methylmalonyl-CoA/ethylmalonyl-CoA epimerase: CD241_0965.
3. (R)-Methylmalonyl-CoA <=> Succinyl-CoA (R00833, EC 5.4.99.2). Catalysed by methylmalonyl-CoA mutase: sbm (CD241_1203), CD241_1204.

Reaction sequence 6
1. L-Serine => O-Acetyl-L-serine. L-Serine + Acetyl-CoA <=> O-Acetyl-L-serine + CoA (R00586, EC 2.3.1.30). Catalysed by serine O-acetyltransferase: cysE (CD241_1799).
2. O-Acetyl-L-serine + Hydrogen sulfide => L-Cysteine. O-Acetyl-L-serine + Hydrogen sulfide <=> L-Cysteine + Acetate (R00897, EC 2.5.1.47). Catalysed by cysteine synthase: cysK (CD241_1798).

Reaction sequence 7
1. Acetyl-CoA <=> Acetyl phosphate. Acetyl-CoA + Orthophosphate <=> CoA + Acetyl phosphate (R00230, EC 2.3.1.8). Catalysed by phosphate acetyltransferase: pta (CD241_1951).
2. Acetyl phosphate <=> Acetate. ATP + Acetate <=> ADP + Acetyl phosphate (R00315, EC 2.7.2.1). Catalysed by acetate kinase: ackA (CD241_1950).

Reaction sequence 8 (genes listed for only part of it)
1. CO2 + D-Ribulose 1,5-bisphosphate => 3-Phospho-D-glycerate. Reaction R00024. No gene is listed for this step.
2. 3-Phospho-D-glycerate <=> 3-Phospho-D-glyceroyl phosphate. Reaction R01512 (pgk), as in step 7 of reaction sequence 2.
3. 3-Phospho-D-glyceroyl phosphate <=> D-Glyceraldehyde 3-phosphate. Reaction R01061 (gapB, gapA), as in step 6 of reaction sequence 2.
4. D-Glyceraldehyde 3-phosphate <=> Glycerone phosphate. Reaction R01015 (tpi), as in step 5 of reaction sequence 2.
5. D-Glyceraldehyde 3-phosphate + Glycerone phosphate <=> D-Fructose 1,6-bisphosphate. Reaction R01068 (fda), as in step 4 of reaction sequence 2.
6. D-Fructose 1,6-bisphosphate => D-Fructose 6-phosphate. D-Fructose 1,6-bisphosphate + H2O <=> D-Fructose 6-phosphate + Orthophosphate (R00762, EC 3.1.3.11). Catalysed by fructose-1,6-bisphosphatase II: fbp (CD241_0845).
7. D-Fructose 6-phosphate + D-Glyceraldehyde 3-phosphate <=> D-Erythrose 4-phosphate + D-Xylulose 5-phosphate. Reaction R01067 (tkt), as in step 8 of reaction sequence 1.
8. D-Erythrose 4-phosphate + Glycerone phosphate => Sedoheptulose 1,7-bisphosphate. Sedoheptulose 1,7-bisphosphate <=> Glycerone phosphate + D-Erythrose 4-phosphate (R01829, EC 4.1.2.13). Catalysed by fructose-bisphosphate aldolase, class II: fda.
9. From the product of step 7: D-Erythrose 4-phosphate + D-Fructose 6-phosphate <=> Sedoheptulose 7-phosphate + D-Glyceraldehyde 3-phosphate. Reaction R08575 (tal), as in step 7 of reaction sequence 1.
10. From the product of step 8: Sedoheptulose 1,7-bisphosphate => Sedoheptulose 7-phosphate. Reaction R01845. No gene is listed for this step.
11. Sedoheptulose 7-phosphate + D-Glyceraldehyde 3-phosphate <=> D-Ribose 5-phosphate + D-Xylulose 5-phosphate. Reaction R01641 (tkt), as in step 6 of reaction sequence 1.
12. D-Ribose 5-phosphate <=> D-Ribulose 5-phosphate. Reaction R01056 (rpi), as in step 5 of reaction sequence 1.
13. From the product of step 11: D-Xylulose 5-phosphate <=> D-Ribulose 5-phosphate. Reaction R01529 (rpe), as in step 4 of reaction sequence 1.
14. D-Ribulose 5-phosphate => D-Ribulose 1,5-bisphosphate. Reaction R01523. No gene is listed for this step.

Further reactions
- Acetyl-CoA => Malonyl-CoA. ATP + Acetyl-CoA + HCO3- <=> ADP + Orthophosphate + Malonyl-CoA (R00742, EC 6.4.1.2). Catalysed by acetyl-CoA/propionyl-CoA/long-chain acyl-CoA carboxylase, biotin carboxylase, biotin carboxyl carrier protein: accBC.
- Phosphoenolpyruvate => Oxaloacetate. Orthophosphate + Oxaloacetate <=> H2O + Phosphoenolpyruvate + CO2 (R00345, EC 4.1.1.31). Catalysed by phosphoenolpyruvate carboxylase: ppc (CD241_1033).
- (2S)-Ethylmalonyl-CoA <=> (2R)-Ethylmalonyl-CoA (R09979, EC 5.1.99.1). Catalysed by methylmalonyl-CoA/ethylmalonyl-CoA epimerase: CD241_0965.
- Pyruvate => Oxaloacetate. ATP + Pyruvate + HCO3- <=> ADP + Orthophosphate + Oxaloacetate (R00344, EC 6.4.1.1). Catalysed by pyruvate carboxylase: pyc (CD241_0586).
- Hydrogen peroxide => Oxygen. 2 Hydrogen peroxide <=> Oxygen + 2 H2O (R00009, EC 1.11.1.6). Catalysed by catalase: katA (CD241_0234).
- Glycine => L-Serine. 5,10-Methylenetetrahydrofolate + Glycine + H2O <=> Tetrahydrofolate + L-Serine (R00945, EC 2.1.2.1). Catalysed by glycine hydroxymethyltransferase: glyA (CD241_0838).
- Glycine => Ammonia. Glycine + Tetrahydrofolate + NAD+ <=> 5,10-Methylenetetrahydrofolate + Ammonia + CO2 + NADH + H+ (R01221, EC 1.4.1.27). Catalysed by dihydrolipoyl dehydrogenase: lpd.
- Formate + Tetrahydrofolate => 10-Formyltetrahydrofolate. Tetrahydrofolate + Formate + ATP <=> ADP + Orthophosphate + 10-Formyltetrahydrofolate (R00943, EC 6.3.4.3). Catalysed by formate--tetrahydrofolate ligase: fhs (CD241_1183).
- 10-Formyltetrahydrofolate => 5,10-Methenyltetrahydrofolate. 5,10-Methenyltetrahydrofolate + H2O <=> 10-Formyltetrahydrofolate + H+ (R01655, EC 3.5.4.9). Catalysed by methylenetetrahydrofolate dehydrogenase (NADP+) / methenyltetrahydrofolate cyclohydrolase: folD (CD241_0558).
- 5,10-Methenyltetrahydrofolate => 5,10-Methylenetetrahydrofolate. 5,10-Methylenetetrahydrofolate + NADP+ <=> 5,10-Methenyltetrahydrofolate + NADPH (R01220, EC 1.5.1.5). Catalysed by methylenetetrahydrofolate dehydrogenase (NADP+) / methenyltetrahydrofolate cyclohydrolase: folD.
- 5,10-Methylenetetrahydrofolate => 5-Methyltetrahydrofolate. 5-Methyltetrahydrofolate + NAD+ <=> 5,10-Methylenetetrahydrofolate + NADH + H+ (R07168, EC 1.5.1.54). Catalysed by methylenetetrahydrofolate reductase (NADH): metF (CD241_1547).
- Dihydrolipoylprotein => Lipoylprotein. Dihydrolipoylprotein + NAD+ <=> Lipoylprotein + NADH + H+ (R03815, EC 1.8.1.4). Catalysed by dihydrolipoyl dehydrogenase: lpd.
- D-Ribose 5-phosphate <=> 5-Phospho-alpha-D-ribose 1-diphosphate. ATP + D-Ribose 5-phosphate <=> AMP + 5-Phospho-alpha-D-ribose 1-diphosphate (R01049, EC 2.7.6.1). Catalysed by ribose-phosphate pyrophosphokinase: prsA (CD241_0810).
- (Z)-But-2-ene-1,2,3-tricarboxylate <=> (2S,3R)-3-Hydroxybutane-1,2,3-tricarboxylate. (2S,3R)-3-Hydroxybutane-1,2,3-tricarboxylate <=> (Z)-But-2-ene-1,2,3-tricarboxylate + H2O (R04425, EC 4.2.1.99). Catalysed by aconitate hydratase A / 2-methylisocitrate dehydratase: acn.
- Pyruvate => Acetyl-CoA. Pyruvate + CoA + NAD+ <=> Acetyl-CoA + CO2 + NADH + H+ (R00209, EC 1.2.1.104). Catalysed by pyruvate dehydrogenase E1 component: aceE (CD241_1620); dihydrolipoyl dehydrogenase: lpd; pyruvate dehydrogenase E2 component (dihydrolipoyllysine-residue acetyltransferase): sucB (CD241_1574).
- 2-Oxoglutarate => Succinyl-CoA. 2-Oxoglutarate + CoA + NAD+ <=> Succinyl-CoA + CO2 + NADH + H+ (R08549, EC 1.2.1.105). Catalysed by dihydrolipoyl dehydrogenase: lpd; multifunctional 2-oxoglutarate metabolism enzyme: sucA.
- alpha-D-Glucose 6-phosphate <=> beta-D-Fructose 6-phosphate (R02740, EC 5.3.1.9). Catalysed by glucose-6-phosphate isomerase: pgi.
- L-Serine => Ammonia + Pyruvate. L-Serine <=> Pyruvate + Ammonia (R00220, EC 4.3.1.17, 4.3.1.19). Catalysed by L-serine dehydratase: sdaA (CD241_0430); threonine dehydratase: ilvA (CD241_1516).
- D-Gluconic acid => 6-Phospho-D-gluconate. ATP + D-Gluconic acid <=> ADP + 6-Phospho-D-gluconate (R01737, EC 2.7.1.12). Catalysed by gluconokinase: gntK (CD241_0208).

This pathway is Carbon metabolism - Corynebacterium diphtheriae 241.
KEGG pathway cdp01200
Class: Pathway map

Carbon metabolism is the most basic aspect of life. This map presents an overall view of central carbon metabolism, where the number of carbons is shown for each compound denoted by a circle, excluding a cofactor (CoA, CoM, THF, or THMPT) that is replaced by an asterisk. The map contains carbon utilization pathways of glycolysis (map00010), pentose phosphate pathway (map00030), and citrate cycle (map00020), and six known carbon fixation pathways (map00710 and map00720) as well as some pathways of methane metabolism (map00680). The six carbon fixation pathways are: (1) reductive pentose phosphate cycle (Calvin cycle) in plants and cyanobacteria that perform oxygenic photosynthesis, (2) reductive citrate cycle in photosynthetic green sulfur bacteria and some chemolithoautotrophs, (3) 3-hydroxypropionate bi-cycle in photosynthetic green nonsulfur bacteria, two variants of 4-hydroxybutyrate pathways in Crenarchaeota called (4) hydroxypropionate-hydroxybutyrate cycle and (5) dicarboxylate-hydroxybutyrate cycle, and (6) reductive acetyl-CoA pathway in methanogenic bacteria.

Modules complete in this genome
- Serine biosynthesis, glycerate-3P => serine (M00020)
- Cysteine biosynthesis, serine => cysteine (M00021)
- Citrate cycle, first carbon oxidation, oxaloacetate => 2-oxoglutarate (M00010)
- Citrate cycle, second carbon oxidation, 2-oxoglutarate => oxaloacetate (M00011)
- Glycolysis, core module involving three-carbon compounds (M00002)
- Pentose phosphate pathway (Pentose phosphate cycle) (M00004)
- PRPP biosynthesis, ribose-5P => PRPP (M00005)
- Pentose phosphate pathway, oxidative phase, glucose-6P => ribulose-5P (M00006)
- Glycolysis (Embden-Meyerhof pathway), glucose => pyruvate (M00001)
- Pentose phosphate pathway, non-oxidative phase, fructose-6P => ribose-5P (M00007)
- Citrate cycle (TCA cycle, Krebs cycle) (M00009)
- Propanoyl-CoA metabolism, propanoyl-CoA => succinyl-CoA (M00741)
- Phosphate acetyltransferase-acetate kinase pathway, acetyl-CoA => acetate (M00579)
- CAM (Crassulacean acid metabolism), dark (M00168)
- Pyruvate oxidation, pyruvate => acetyl-CoA (M00307)
